Oxidative phosphorylation in Saccharomyces cerevisiae S288C
Subsystem of The Consensus Genome-Scale Metabolic Model of Yeast (hongzhonglu/digital_cell_course), a genome-scale metabolic model of Saccharomyces cerevisiae S288C. It holds 9 reactions and 53 genes.

- ADP [mitochondrion] + 3 H+ [cytoplasm] + phosphate [mitochondrion] -> ATP [mitochondrion] + 2 H+ [mitochondrion] + H2O [mitochondrion]. ATP synthase (EC 3.6.3.14), encoded by ATP8 and ATP6 and OLI1 and ATP1 and ATP3 and ATP16 and ATP5 and ATP17 and ATP2 and ATP7 and ATP14 and ATP18 and ATP4 and ATP15 and TIM11 and ATP20 and ATP19. PMID 6223276, 10576729.
- diphosphate + H2O -> H+ + 2 phosphate in the cytoplasm. inorganic diphosphatase (EC 3.6.1.1), encoded by IPP1. PMID 8224193.
- diphosphate + H2O -> H+ + 2 phosphate in the mitochondrion. inorganic diphosphatase (EC 3.6.1.1), encoded by PPA2. PMID 1648084.
- H+ [cytoplasm] + NADH [cytoplasm] + ubiquinone-6 [mitochondrion] -> NAD [cytoplasm] + ubiquinol-6 [mitochondrion]. NADH dehydrogenase, cytosolic/mitochondrial (EC 1.6.5.9), encoded by NDE2 or NDE1. PMID 9733747.
- H+ + NADH + ubiquinone-6 -> NAD + ubiquinol-6 in the mitochondrion. NADH:ubiquinone oxidoreductase (EC 1.6.5.9), encoded by NDI1.
- 2 ATP [cytoplasm] + H2O [cytoplasm] -> 2 ADP [cytoplasm] + H+ [cytoplasm] + polyphosphate [vacuole]. polyphosphate polymerase, c (EC 2.7.4.1), encoded by VTC4. Volatile esters and polyphosphate curation (PR #337)
- ferrocytochrome c [mitochondrion] + 1.266 H+ [mitochondrion] + 0.25 oxygen [mitochondrion] -> ferricytochrome c [mitochondrion] + 0.633 H+ [cytoplasm] + 0.5 H2O [mitochondrion]. ferrocytochrome-c:oxygen oxidoreductase (EC 1.9.3.1), encoded by (COX1 and COX2 and COX3 and COX9 and CYC7 and COX4 and COX13 and COX6 and COX5B and COX12 and COX8 and COX7) or (COX1 and COX2 and COX3 and COX9 and CYC7 and COX4 and COX13 and COX6 and COX12 and COX8 and COX7 and COX5A) or (COX1 and COX2 and COX3 and COX9 and COX4 and COX13 and COX6 and COX5B and CYC1 and COX12 and COX8 and COX7) or (COX1 and COX2 and COX3 and COX9 and COX4 and COX13 and COX6 and CYC1 and COX12 and COX8 and COX7 and COX5A) or (COX1 and COX2 and COX3 and COX9 and COX23 and COX20 and COX18 and COX16 and COX11 and COX19). PMID 21964735. MetaNetX ID curated (PR #220)
- 2 ferricytochrome c [mitochondrion] + 1.266 H+ [mitochondrion] + ubiquinol-6 [mitochondrion] -> 2 ferrocytochrome c [mitochondrion] + 2.532 H+ [cytoplasm] + ubiquinone-6 [mitochondrion]. ubiquinol:ferricytochrome c reductase (EC 1.10.2.2), encoded by (COB and COR1 and QCR7 and RIP1 and CYC7 and QCR6 and QCR9 and QCR10 and QCR8 and CYT1 and QCR2) or (COB and COR1 and QCR7 and RIP1 and QCR6 and QCR9 and QCR10 and QCR8 and CYC1 and CYT1 and QCR2).
- 2 ferricytochrome c [mitochondrion] + 2 thiosulfate [cytoplasm] <-> 2 ferrocytochrome c [mitochondrion] + tetrathionate [cytoplasm]. thiosulfate:ferricytochrome-c oxidoreductase (EC 1.8.2.2), no gene assigned. added after the Biolog update (PR #149); R00029;tetrathionate_S Source | MetaNetX ID curated (PR #220) | KEGG ID curated (PR #220) | model.S(2597,3743) curated (PR #222) | model.S(2598,3743) curated (PR #222)

Genes: ATP8, ATP6, OLI1, ATP1, ATP3, ATP16, ATP5, ATP17, ATP2, ATP7, ATP14, ATP18, ATP4, ATP15, TIM11, ATP20, ATP19, COX1, COX2, COX3, COX9, CYC7, COX4, COX13, COX6, COX5B, COX12, COX8, COX7, COX5A, CYC1, COX23, COX20, COX18, COX16, COX11, COX19, COB, COR1, QCR7, RIP1, QCR6, QCR9, QCR10, QCR8, CYT1, QCR2, IPP1, PPA2, NDE2, NDE1, NDI1, VTC4